Glutathione metabolism in Thiomicrospira crunogena (strain XCL-2)
Subsystem of Path2Models BMID000000140611, a genome-scale metabolic model of Thiomicrospira crunogena (strain XCL-2). It holds 18 reactions and 26 genes.
The model assigns no subsystems; reactions are grouped by the KEGG pathway of their KEGG reaction, so a group may be only a fragment of its pathway. Arrows are two-way because the pipeline did not curate directions.

- H(+) + 6-O-phosphono-D-glucono-1,5-lactone + NADPH ⇌ NADP(+) + beta-D-glucose 6-phosphate(2-) in the intracellular. D-glucose-6-phosphate:NADP+ 1-oxidoreductase (EC 1.1.1.49), encoded by Tcr_1214 or MetaCyc_GHE8_1243_MONOMER. KEGG R00835, R02736.
- CO(2) + D-ribulose 5-phosphate(2-) + NADPH ⇌ 6-phosphonatooxy-D-gluconate + NADP(+) in the intracellular. 6-phospho-D-gluconate:NADP+ 2-oxidoreductase (decarboxylating) (EC 1.1.1.-, 1.1.1.44), encoded by Tcr_1215 or MetaCyc_GHE8_1244_MONOMER. KEGG R01528.
- CO(2) + 2-oxoglutarate + NADPH ⇌ NADP(+) + isocitrate(3-) in the intracellular. Isocitrate:NADP+ oxidoreductase (decarboxylating) (EC 1.1.1.42), encoded by Tcr_1101. KEGG R00267.
- H(+) + glutathione disulfide(2-) + NADPH ⇌ NADP(+) + 2 glutathione in the intracellular. glutathione:NADP+ oxidoreductase (EC 1.6.4.2, 1.8.1.7), encoded by Tcr_0140 or MetaCyc_GHE8_140_MONOMER. KEGG R00115.
- H(+) + glutathione + ADP + phosphate ⇌ glycine + ATP + L-gamma-glutamyl-L-cysteinate(1-) in the intracellular. gamma-L-glutamyl-L-cysteine:glycine ligase (ADP-forming) (EC 6.3.2.3), encoded by Tcr_1597 or Tcr_1825 or MetaCyc_GHE8_1812_MONOMER or MetaCyc_GHE8_1640_MONOMER or MetaCyc_GHE8_1875_MONOMER. KEGG R00497.
- H(+) + L-gamma-glutamyl-L-cysteinate(1-) + ADP + phosphate ⇌ ATP + L-cysteine zwitterion + L-glutamate in the intracellular. L-glutamate:L-cysteine gamma-ligase (ADP-forming) (EC 6.3.2.2), encoded by Tcr_1824 or MetaCyc_GHE8_1874_MONOMER. KEGG R00894.
- H2O + L-cysteinylglycine ⇌ glycine + L-cysteine zwitterion in the intracellular. L-cysteinylglycine dipeptidase (EC 3.4.11.1, 3.4.11.2, 3.4.11.23, 3.4.13.-, 3.4.13.18, 3.4.13.3), encoded by Tcr_1485 or Tcr_1748 or MetaCyc_GHE8_1792_MONOMER. KEGG R00899.
- H2O + R-S-Cysteinylglycine ⇌ S-alkyl-L-cysteine + glycine in the intracellular. R04951 (EC 3.4.11.1, 3.4.11.2, 3.4.11.23, 3.4.13.-), encoded by Tcr_1485 or Tcr_1748. KEGG R04951.
- H2O + R-S-Glutathione ⇌ H(+) + R-S-Cysteinylglycine + L-glutamate in the intracellular. (5-Glutamyl)-peptide:amino-acid 5-glutamyltransferase (EC 2.3.2.2), encoded by Tcr_1413 or Tcr_1715. KEGG R03916.
- H2O + glutathione ⇌ L-cysteinylglycine + L-glutamate in the intracellular. glutathione gamma-glutamylaminopeptidase (EC 2.3.2.2, 3.4.11.4, 3.4.19.13), encoded by Tcr_1413 or Tcr_1715. KEGG R00494.
- H(+) + an L-amino acid + glutathione ⇌ 5-L-glutamyl amino acid + L-cysteinylglycine in the intracellular. glutathione:L-amino-acid 5-glutamyltransferase (EC 2.3.2.2), encoded by Tcr_1413 or Tcr_1715 or MetaCyc_GHE8_1449_MONOMER or MetaCyc_GHE8_1758_MONOMER. KEGG R01262.
- H(+) + an L-amino acid + 5-oxo-L-prolinate ⇌ 5-L-glutamyl amino acid in the intracellular. (5-L-Glutamyl)-L-amino-acid 5-glutamyltransferase (cyclizing) (EC 2.3.2.4), no gene assigned. KEGG R03749.
- 2 H2O + ATP + 5-oxo-L-prolinate ⇌ H(+) + ADP + L-glutamate + phosphate in the intracellular. 5-oxo-L-proline amidohydrolase (ATP-hydrolysing) (EC 3.5.2.9), no gene assigned. KEGG R00251.
- hexyl group + R-S-Glutathione ⇌ glutathione + RX in the intracellular. RX:glutathione R-transferase (EC 2.5.1.18), encoded by Tcr_1309. KEGG R03522.
- H(+) + L-ornithinium(1+) ⇌ putrescine + CO(2) in the intracellular. L-ornithine carboxy-lyase (putrescine-forming) (EC 4.1.1.17), encoded by Tcr_0274 or MetaCyc_GHE8_274_MONOMER. KEGG R00670.
- H(+) + spermidine(3+) + 5'-S-methyl-5'-thioadenosine ⇌ putrescine + S-adenosylmethioninaminium in the intracellular. S-adenosylmethioninamine:putrescine 3-aminopropyltransferase (EC 2.5.1.16), encoded by Tcr_0273 or MetaCyc_GHE8_273_MONOMER. KEGG R01920.
- H(+) + 5'-S-methyl-5'-thioadenosine + spermine(4+) ⇌ spermidine(3+) + S-adenosylmethioninaminium in the intracellular. S-adenosylmethioninamine:spermidine 3-aminopropyltransferase (EC 2.5.1.16, 2.5.1.22), encoded by Tcr_0273 or MetaCyc_GHE8_273_MONOMER. KEGG R02869.
- H(+) + 5'-S-methyl-5'-thioadenosine + aminopropylcadaverine ⇌ S-adenosylmethioninaminium + cadaverine in the intracellular. S-adenosylmethioninamine:cadaverine 3-aminopropyltransferase (EC 2.5.1.16), encoded by Tcr_0273. KEGG R08359.

Genes: Tcr_1215, MetaCyc_GHE8_1244_MONOMER, Tcr_1214, MetaCyc_GHE8_1243_MONOMER, Tcr_0273, MetaCyc_GHE8_273_MONOMER, Tcr_0274, MetaCyc_GHE8_274_MONOMER, Tcr_1485, Tcr_1748, Tcr_1413, Tcr_1715, Tcr_1101, Tcr_1597, Tcr_1825, MetaCyc_GHE8_1812_MONOMER, MetaCyc_GHE8_1640_MONOMER, MetaCyc_GHE8_1875_MONOMER, Tcr_1824, MetaCyc_GHE8_1874_MONOMER, MetaCyc_GHE8_1792_MONOMER, MetaCyc_GHE8_1449_MONOMER, MetaCyc_GHE8_1758_MONOMER, Tcr_1309, Tcr_0140, MetaCyc_GHE8_140_MONOMER